AGORA 1.03 Bifidobacterium adolescentis ATCC 15703: genome-scale metabolic model of Bifidobacterium adolescentis ATCC 15703
AGORA reconstructs the metabolism of human gut microbes semi-automatically (Magnusdottir et al. 2017, PMID 27893703).

The model has 1129 reactions, 991 metabolites and 538 genes. Metabolites by compartment: cytosol 845, extracellular space 146.

Subsystems (reactions, genes):
- Exchange/demand reaction: 160, 99
- Transport, extracellular: 139, 71
- Glycerophospholipid metabolism: 113, 10
- Fatty acid synthesis: 110, 5
- Nucleotide interconversion: 49, 17
- Cell wall biosynthesis: 31, 19
- Lipopolysaccharide biosynthesis: 30, 1
- Starch and sucrose metabolism: 27, 15
- Folate metabolism: 25, 15
- Valine, leucine, and isoleucine metabolism: 22, 12
- Ubiquinone and other terpenoid-quinone biosynthesis: 20, 2
- Glycolysis/gluconeogenesis: 20, 16
- Pentose phosphate pathway: 19, 16
- Methionine and cysteine metabolism: 18, 14
- Peptide metabolism: 18, 3
- Citric acid cycle: 16, 9
- Glycine, serine, alanine, and threonine metabolism: 15, 16
- Pyrimidine synthesis: 15, 20
- Aminosugar metabolism: 14, 10
- Terpenoid backbone biosynthesis: 14, 8
- Plant polysaccharide degradation: 13, 5
- Arginine and proline metabolism: 12, 14
- Purine synthesis: 12, 10
- Pyruvate metabolism: 11, 10
- Vitamin B2 metabolism: 11, 5
- Histidine metabolism: 11, 11
- Phenylalanine metabolism: 11, 12
- Vitamin B12 metabolism: 10, 0
- Tryptophan metabolism: 9, 7
- Fructose and mannose metabolism: 9, 5
- NAD metabolism: 9, 7
- CoA synthesis: 8, 7
- Alanine and aspartate metabolism: 8, 14
- Lysine metabolism: 8, 7
- Vitamin B6 metabolism: 7, 6
- Heme synthesis: 7, 1
- Galactose metabolism: 7, 16
- Fatty acid oxidation: 6, 0
- Urea cycle: 6, 3
- Glyoxylate and dicarboxylate metabolism: 6, 2
- Glutamate metabolism: 6, 7
- Purine catabolism: 5, 7
- Propanoate metabolism: 5, 8
- Pentose and glucuronate interconversions: 5, 4
- Pyrimidine catabolism: 5, 1
- Nucleotide salvage pathway: 4, 3
- Bile acid metabolism: 4, 1
- Thiamine metabolism: 4, 6
- Inositol phosphate metabolism: 4, 2
- Reactions with no subsystem: 3, 9
- Oxidative phosphorylation: 3, 2
- Cholesterol metabolism: 3, 1
- Tyrosine metabolism: 3, 3
- Unassigned: 3, 2
- Butanoate metabolism: 2, 0
- Biotin metabolism: 2, 2
- Nucleotide sugar metabolism: 2, 3
- tRNA Charging: 2, 1
- Aminobenzoate degradation: 1, 1
- Glutathione metabolism: 1, 3
- Benzoate degradation: 1, 3
- Tetrahydrobiopterin metabolism: 1, 1
- Miscellaneous: 1, 1
- Lipoate metabolism: 1, 1
- ROS detoxification: 1, 1
- Sulfur metabolism: 1, 1

Biomass reaction biomass345: 0.0030965 10-Formyltetrahydrofolate + 0.0030965 2-Demethylmenaquinone 8 + 0.0030965 5-Methyltetrahydrofolate + 0.0030965 acyl carrier protein + 0.025011 Peptidoglycan polymer (n subunits) + 0.0030965 Adenosylcobalamin + 0.42793 L-alanine + 0.0030965 S-Adenosyl-L-methionine + 0.2467 L-argininium(1+) + 0.20083 L-asparagine + 0.20083 L-aspartate(1-) + 40.1102 ATP + 0.0030965 calcium(2+) + 0.0030965 Chloride + 0.010648 cardiolipin (tetraoctadecanoyl, n-C18:0) + 0.010648 cardiolipin (14-methyl-hexadecanoyl, anteiso-C17) + 0.010648 cardiolipin (15-methyl-hexadecanoyl, iso-C17) + 0.0030965 Coenzyme A + 0.0030965 Co2+ + 0.025011 core oligosaccharide lipid A + 0.084104 CTP + 0.0030965 Cu2+ + 0.076146 L-cysteine + 0.016021 dATP + 0.016021 dCTP + 0.016021 dGTP + DNA replication + 0.016021 dTTP + 0.0030965 Flavin adenine dinucleotide oxidized + 0.0030965 Fe2+ + 0.0030965 Fe3+ + 0.21909 L-glutamine + 0.21909 L-glutamate(1-) + 0.50987 Glycine + 0.0030965 Reduced glutathione + 0.13541 GTP + 35.5403 Water + 0.079264 L-histidine + 0.2418 L-isoleucine + 0.0030965 potassium + 0.37539 L-leucine + 0.28544 L-lysinium(1+) + 0.1278 L-methionine + 0.0030965 magnesium + 0.0030965 Mn2+ + 0.0030965 Menaquinone 8 + 0.0030965 Nicotinamide adenine dinucleotide + 0.0030965 Nicotinamide adenine dinucleotide phosphate + 0.010648 phosphatidylethanolamine (dioctadecanoyl, n-C18:0) + 0.010648 Phosphatidylethanolamine (14-methyl-hexadecanoyl, anteiso-C17) + 0.010648 Phosphatidylethanolamine (15-methyl-hexadecanoyl, iso-C17) + 0.010648 Phosphatidylglycerol (dioctadecanoyl, n-C18:0) + 0.010648 Phosphatidylglycerol (14-methyl-hexadecanoyl, anteiso-C17) + 0.010648 Phosphatidylglycerol (15-methyl-hexadecanoyl, iso-C17) + 0.15452 L-phenylalanine + 0.0030965 Protoheme + 0.18435 L-proline + Protein biosynthesis + 0.0030965 Putrescine + 0.0030965 Pyridoxal 5-phosphate + 0.0030965 Ubiquinone-8 + 0.0030965 Riboflavin + RNA transcription + 0.17946 L-serine + 0.0030965 Siroheme + 0.0030965 sulfate + 0.0030965 Spermidine + 0.0030965 5,6,7,8-Tetrahydrofolate + 0.0030965 Thiamine diphosphate + 0.21107 L-threonine + 0.047202 L-tryptophan + 0.12068 L-tyrosine + 0.025011 Undecaprenyl diphosphate + 0.090832 UTP + 0.35223 L-valine + 0.0030965 Zinc => 0.025011 Peptidoglycan polymer (n-1 subunits) + 40 ADP + 0.0030965 apoprotein + Produced biomass + 0.0030965 Cobinamide + 0.0030965 5,6-Dimethylbenzimidazole + 40 proton + 39.9969 hydrogenphosphate + 0.4846 Diphosphate